Nucleotide metabolism - Leptinotarsa decemlineata (Colorado potato beetle)
KEGG pathway ldc01232
Organism: Leptinotarsa decemlineata (Colorado potato beetle) (Eukaryotes > Animals > Insects > Coleoptera)
Projected from a reference pathway through KEGG orthologs, so not all of it need apply to this organism.
Class: Pathway map

## Deoxyribonucleotide biosynthesis, ADP/GDP/CDP/UDP => dATP/dGTP/dCTP/dUTP (module M00053, complete in this genome)
Step 1: ADP => dADP. dADP + Thioredoxin disulfide + H2O <=> Thioredoxin + ADP (R02017, EC 1.17.4.1). Catalysed by ribonucleoside-diphosphate reductase subunit M1: 111510796, 111510799; ribonucleoside-diphosphate reductase subunit M2: RnrS (111509986).
Step 2: dADP <=> dATP. ATP + dADP <=> ADP + dATP (R01137, EC 2.7.4.6). Catalysed by nucleoside-diphosphate kinase: nmdyn-D7 (111503881), awd (111504781), 111509540, 111512038.
Step 3: New starting compound: GDP => dGDP. dGDP + Thioredoxin disulfide + H2O <=> GDP + Thioredoxin (R02019, EC 1.17.4.1). Catalysed by ribonucleoside-diphosphate reductase subunit M1: 111510796, 111510799; ribonucleoside-diphosphate reductase subunit M2: RnrS.
Step 4: dGDP <=> dGTP. ATP + dGDP <=> ADP + dGTP (R01857, EC 2.7.4.6). Catalysed by nucleoside-diphosphate kinase: nmdyn-D7, awd, 111509540, 111512038.
Step 5: New starting compound: CDP => dCDP. dCDP + Thioredoxin disulfide + H2O <=> Thioredoxin + CDP (R02024, EC 1.17.4.1). Catalysed by ribonucleoside-diphosphate reductase subunit M1: 111510796, 111510799; ribonucleoside-diphosphate reductase subunit M2: RnrS.
Step 6: dCDP <=> dCTP. ATP + dCDP <=> ADP + dCTP (R02326, EC 2.7.4.6). Catalysed by nucleoside-diphosphate kinase: nmdyn-D7, awd, 111509540, 111512038.
Step 7: New starting compound: UDP <=> dUDP. dUDP + Thioredoxin disulfide + H2O <=> Thioredoxin + UDP (R02018, EC 1.17.4.1). Catalysed by ribonucleoside-diphosphate reductase subunit M1: 111510796, 111510799; ribonucleoside-diphosphate reductase subunit M2: RnrS.
Step 8: dUDP <=> dUTP. ATP + dUDP <=> ADP + dUTP (R02331, EC 2.7.4.6). Catalysed by nucleoside-diphosphate kinase: nmdyn-D7, awd, 111509540, 111512038.

## Adenine ribonucleotide degradation, AMP => Urate (module M00958, complete in this genome)
Step 1: AMP => IMP. AMP + H2O <=> IMP + Ammonia (R00181, EC 3.5.4.6). Catalysed by AMP deaminase: AMPdeam (111508149).
Step 2: IMP => Inosine. IMP + H2O <=> Inosine + Orthophosphate (R01126, EC 3.1.3.5). Catalysed by 5'-nucleotidase: Nt5b (111501864); 5'-nucleotidase: 111517960.
Step 3: From the substrate of step 1: AMP => Adenosine. AMP + H2O <=> Adenosine + Orthophosphate (R00183, EC 3.1.3.5). Catalysed by 5'-nucleotidase: Nt5b; 5'-nucleotidase: 111517960.
Step 4: Adenosine => Inosine. Adenosine + H2O <=> Inosine + Ammonia (R01560, EC 3.5.4.4). Catalysed by adenosine deaminase CECR1: 111506879, 111516093.
Step 5: Inosine <=> Hypoxanthine. Inosine + Orthophosphate <=> Hypoxanthine + alpha-D-Ribose 1-phosphate (R01863, EC 2.4.2.1). Catalysed by purine-nucleoside phosphorylase: 111513245.
Step 6: Hypoxanthine => Xanthine. Hypoxanthine + NAD+ + H2O <=> Xanthine + NADH + H+ (R01768, EC 1.17.1.4). Catalysed by xanthine dehydrogenase/oxidase: 111502823, 111508569, 111509937, 111509938, 111514068. Alternatively: Hypoxanthine + Oxygen + H2O <=> Xanthine + Hydrogen peroxide (R01769, EC 1.17.3.2). Catalysed by xanthine dehydrogenase/oxidase: 111502823, 111508569, 111509937, 111509938, 111514068.
Step 7: Xanthine => Urate. Xanthine + NAD+ + H2O <=> Urate + NADH + H+ (R02103, EC 1.17.1.4). Catalysed by xanthine dehydrogenase/oxidase: 111502823, 111508569, 111509937, 111509938, 111514068. Alternatively: Xanthine + H2O + Oxygen <=> Urate + Hydrogen peroxide (R02107, EC 1.17.3.2). Catalysed by xanthine dehydrogenase/oxidase: 111502823, 111508569, 111509937, 111509938, 111514068.

## Pyrimidine deoxyribonucleotide biosynthesis, UDP => dTTP (module M00938, complete in this genome)
Step 1: UDP <=> dUDP. Reaction R02018 (111510796, 111510799, RnrS), as in step 7 of module M00053.
Step 2: dUDP <=> dUTP. Reaction R02331 (nmdyn-D7, awd, 111509540, 111512038), as in step 8 of module M00053.
Step 3: dUTP => dUMP. dUTP + H2O <=> dUMP + Diphosphate (R02100, EC 3.6.1.23). Catalysed by dUTP diphosphatase: dUTPase (111502916), 111504311.
Step 4: dUMP => dTMP. dUMP + 5,10-Methylenetetrahydrofolate <=> Dihydrofolate + dTMP (R02101, EC 2.1.1.45). Catalysed by thymidylate synthase: 111510993.
Step 5: dTMP => dTDP. ATP + dTMP <=> ADP + dTDP (R02094, EC 2.7.4.9). Catalysed by dTMP kinase: 111512264.
Step 6: dTDP <=> dTTP. ATP + dTDP <=> ADP + dTTP (R02093, EC 2.7.4.6). Catalysed by nucleoside-diphosphate kinase: nmdyn-D7, awd, 111509540, 111512038.

## Adenine ribonucleotide biosynthesis, IMP => ADP,ATP (module M00049, complete in this genome)
Step 1: IMP => N6-(1,2-Dicarboxyethyl)-AMP. GTP + IMP + L-Aspartate <=> GDP + Orthophosphate + N6-(1,2-Dicarboxyethyl)-AMP (R01135, EC 6.3.4.4). Catalysed by adenylosuccinate synthase: Adss (111506608).
Step 2: N6-(1,2-Dicarboxyethyl)-AMP => AMP. N6-(1,2-Dicarboxyethyl)-AMP <=> Fumarate + AMP (R01083, EC 4.3.2.2). Catalysed by adenylosuccinate lyase: Adsl (111507710).
Step 3: AMP <=> ADP. ATP + AMP <=> 2 ADP (R00127, EC 2.7.4.3). Catalysed by adenylate kinase: 111508815, 111508819, 111511332, Ak2 (111512926), 111515722; adenylate kinase: Ak6 (111512270). Alternatively: Nucleoside triphosphate + AMP <=> NDP + ADP (R00333, EC 2.7.4.10). Catalysed by nucleoside-triphosphate--adenylate kinase: Ak3 (111503970).
Step 4: ADP <=> ATP. ATP + NDP <=> ADP + Nucleoside triphosphate (R00331, EC 2.7.4.6). Catalysed by nucleoside-diphosphate kinase: nmdyn-D7, awd, 111509540, 111512038.

## Guanine ribonucleotide biosynthesis, IMP => GDP,GTP (module M00050, complete in this genome)
Step 1: IMP => Xanthosine 5'-phosphate. IMP + NAD+ + H2O <=> Xanthosine 5'-phosphate + NADH + H+ (R01130, EC 1.1.1.205). Catalysed by IMP dehydrogenase: 111511552.
Step 2: Xanthosine 5'-phosphate => GMP. ATP + Xanthosine 5'-phosphate + Ammonia <=> AMP + Diphosphate + GMP (R01230, EC 6.3.5.2). Catalysed by GMP synthase (glutamine-hydrolysing): 111507449, 111515635. Alternatively: ATP + Xanthosine 5'-phosphate + L-Glutamine + H2O <=> AMP + Diphosphate + GMP + L-Glutamate (R01231, EC 6.3.5.2). Catalysed by GMP synthase (glutamine-hydrolysing): 111507449, 111515635.
Step 3: GMP <=> GDP. ATP + GMP <=> ADP + GDP (R00332, EC 2.7.4.8). Catalysed by guanylate kinase: 111508441, 111514344.
Step 4: GDP <=> GTP. ATP + GDP <=> ADP + GTP (R00330, EC 2.7.4.6). Catalysed by nucleoside-diphosphate kinase: nmdyn-D7, awd, 111509540, 111512038.

## Pyrimidine ribonucleotide biosynthesis, UMP => UDP/UTP,CDP/CTP (module M00052, complete in this genome)
Step 1: UMP <=> UDP. ATP + UMP <=> ADP + UDP (R00158, EC 2.7.4.14). Catalysed by UMP-CMP kinase: Dak1 (111507269); UMP-CMP kinase 2, mitochondrial: 111508457.
Step 2: UDP <=> UTP. ATP + UDP <=> ADP + UTP (R00156, EC 2.7.4.6). Catalysed by nucleoside-diphosphate kinase: nmdyn-D7, awd, 111509540, 111512038.
Step 3: UTP => CTP. ATP + UTP + Ammonia <=> ADP + Orthophosphate + CTP (R00571, EC 6.3.4.2). Catalysed by CTP synthase: 111503252, 111505375. Alternatively: ATP + UTP + L-Glutamine + H2O <=> ADP + Orthophosphate + CTP + L-Glutamate (R00573, EC 6.3.4.2). Catalysed by CTP synthase: 111503252, 111505375.
Step 4: CTP <=> CDP. ATP + CDP <=> ADP + CTP (R00570, EC 2.7.4.6). Catalysed by nucleoside-diphosphate kinase: nmdyn-D7, awd, 111509540, 111512038.

## Guanine ribonucleotide degradation, GMP => Urate (module M00959, complete in this genome)
Step 1: GMP => Guanosine. GMP + H2O <=> Guanosine + Orthophosphate (R01227, EC 3.1.3.5). Catalysed by 5'-nucleotidase: Nt5b; 5'-nucleotidase: 111517960.
Step 2: Guanosine <=> Guanine. Guanosine + Orthophosphate <=> Guanine + alpha-D-Ribose 1-phosphate (R02147, EC 2.4.2.1). Catalysed by purine-nucleoside phosphorylase: 111513245.
Step 3: Guanine => Xanthine. Guanine + H2O <=> Xanthine + Ammonia (R01676, EC 3.5.4.3). Catalysed by guanine deaminase: DhpD (111507137).
Step 4: Xanthine => Urate. Reaction R02103 (111502823, 111508569, 111509937, 111509938, 111514068), as in step 7 of module M00958. Alternatively: Reaction R02107 (111502823, 111508569, 111509937, 111509938, 111514068), as in step 7 of module M00958.

## Further reactions
Adenine <=> AMP. AMP + Diphosphate <=> Adenine + 5-Phospho-alpha-D-ribose 1-diphosphate (R00190, EC 2.4.2.7). Catalysed by adenine phosphoribosyltransferase: Aprt (111516196).
GDP => GMP. GDP + H2O <=> GMP + Orthophosphate (R00328, EC 3.6.1.6). Catalysed by ectonucleoside triphosphate diphosphohydrolase 5/6: NTPase (111510985); soluble calcium-activated nucleotidase 1: 111504595.
GMP => IMP. IMP + Ammonia + NADP+ <=> GMP + NADPH + H+ (R01134, EC 1.7.1.7). Catalysed by GMP reductase: 111509013.
Deoxyguanosine => dGMP. ATP + Deoxyguanosine <=> ADP + dGMP (R01967, EC 2.7.1.145). Catalysed by deoxynucleoside kinase: 111501828, 111511326.
dGMP => Deoxyguanosine. dGMP + H2O <=> Deoxyguanosine + Orthophosphate (R01968, EC 3.1.3.5, 3.1.3.89). Catalysed by 5'-nucleotidase: Nt5b; 5'-deoxynucleotidase: 111508998; 5'-nucleotidase: 111517960.
Deoxyguanosine <=> Guanine. Deoxyguanosine + Orthophosphate <=> Guanine + 2-Deoxy-D-ribose 1-phosphate (R01969, EC 2.4.2.1). Catalysed by purine-nucleoside phosphorylase: 111513245.
dGMP <=> dGDP. ATP + dGMP <=> ADP + dGDP (R02090, EC 2.7.4.8). Catalysed by guanylate kinase: 111508441, 111514344.
UMP => Uridine. UMP + H2O <=> Uridine + Orthophosphate (R00963, EC 3.1.3.5). Catalysed by 5'-nucleotidase: Nt5b; 5'-nucleotidase: 111517960.
Uridine => UMP. ATP + Uridine <=> ADP + UMP (R00964, EC 2.7.1.48). Catalysed by uridine kinase: Uck (111508596), l(2)k01209 (111515593), 111516624.
Uridine => UMP. GTP + Uridine <=> GDP + UMP (R00968, EC 2.7.1.48). Catalysed by uridine kinase: Uck, l(2)k01209, 111516624.
Uridine <=> Uracil. Uridine + Orthophosphate <=> Uracil + alpha-D-Ribose 1-phosphate (R01876, EC 2.4.2.3). Catalysed by uridine phosphorylase: 111512876.
CMP => Cytidine. CMP + H2O <=> Cytidine + Orthophosphate (R00511, EC 3.1.3.5, 3.1.3.91). Catalysed by 5'-nucleotidase: Nt5b; 5'-nucleotidase: 111517960; 7-methylguanosine nucleotidase: cN-IIIB (111518292).
Cytidine => CMP. ATP + Cytidine <=> ADP + CMP (R00513, EC 2.7.1.48). Catalysed by uridine kinase: Uck, l(2)k01209, 111516624.
CMP <=> CDP. ATP + CMP <=> ADP + CDP (R00512, EC 2.7.4.14). Catalysed by UMP-CMP kinase: Dak1; UMP-CMP kinase 2, mitochondrial: 111508457.
Cytidine => CMP. GTP + Cytidine <=> GDP + CMP (R00517, EC 2.7.1.48). Catalysed by uridine kinase: Uck, l(2)k01209, 111516624.
Cytidine => Uridine. Cytidine + H2O <=> Uridine + Ammonia (R01878, EC 3.5.4.5). Catalysed by cytidine deaminase: 111517418.
dCMP => dUMP. dCMP + H2O <=> dUMP + Ammonia (R01663, EC 3.5.4.12). Catalysed by dCMP deaminase: 111502698.
dUMP => dUDP. ATP + dUMP <=> ADP + dUDP (R02098, EC 2.7.4.9). Catalysed by dTMP kinase: 111512264.
dUMP => Deoxyuridine. dUMP + H2O <=> Deoxyuridine + Orthophosphate (R02102, EC 3.1.3.5, 3.1.3.89). Catalysed by 5'-nucleotidase: Nt5b; 5'-deoxynucleotidase: 111508998; 5'-nucleotidase: 111517960.
Deoxyuridine => dUMP. ATP + Deoxyuridine <=> ADP + dUMP (R02099, EC 2.7.1.145). Catalysed by deoxynucleoside kinase: 111501828, 111511326.
dCMP => Deoxycytidine. dCMP + H2O <=> Deoxycytidine + Orthophosphate (R01664, EC 3.1.3.5, 3.1.3.89). Catalysed by 5'-nucleotidase: Nt5b; 5'-deoxynucleotidase: 111508998; 5'-nucleotidase: 111517960.
Deoxycytidine => dCMP. ATP + Deoxycytidine <=> ADP + dCMP (R01666, EC 2.7.1.145). Catalysed by deoxynucleoside kinase: 111501828, 111511326.
dCMP <=> dCDP. ATP + dCMP <=> ADP + dCDP (R01665, EC 2.7.4.14). Catalysed by UMP-CMP kinase: Dak1; UMP-CMP kinase 2, mitochondrial: 111508457.
Deoxycytidine => Deoxyuridine. Deoxycytidine + H2O <=> Deoxyuridine + Ammonia (R02485, EC 3.5.4.5). Catalysed by cytidine deaminase: 111517418.
dTMP => Thymidine. dTMP + H2O <=> Thymidine + Orthophosphate (R01569, EC 3.1.3.5, 3.1.3.89). Catalysed by 5'-nucleotidase: Nt5b; 5'-deoxynucleotidase: 111508998; 5'-nucleotidase: 111517960.
Thymidine => dTMP. ATP + Thymidine <=> ADP + dTMP (R01567, EC 2.7.1.145). Catalysed by deoxynucleoside kinase: 111501828, 111511326.
Adenosine <=> AMP. ATP + Adenosine <=> ADP + AMP (R00185, EC 2.7.1.20). Catalysed by adenosine kinase: 111503099, 111509257, Adk2 (111513312).
Adenosine <=> Adenine. Adenosine + Orthophosphate <=> Adenine + alpha-D-Ribose 1-phosphate (R01561, EC 2.4.2.1). Catalysed by purine-nucleoside phosphorylase: 111513245.
Xanthosine 5'-phosphate => Xanthosine. Xanthosine 5'-phosphate + H2O <=> Xanthosine + Orthophosphate (R02719, EC 3.1.3.5). Catalysed by 5'-nucleotidase: Nt5b; 5'-nucleotidase: 111517960.
Xanthosine <=> Xanthine. Xanthosine + Orthophosphate <=> Xanthine + alpha-D-Ribose 1-phosphate (R02297, EC 2.4.2.1). Catalysed by purine-nucleoside phosphorylase: 111513245.
ATP => ADP. ATP + H2O <=> ADP + Orthophosphate (R00086, EC 3.6.1.15). Catalysed by nucleoside-triphosphatase: 111509884.
XTP => Xanthosine 5'-phosphate. XTP + H2O <=> Xanthosine 5'-phosphate + Diphosphate (R02720, EC 3.6.1.66). Catalysed by XTP/dITP diphosphohydrolase: 111505196.
dIDP <=> dITP. ATP + dIDP <=> ADP + dITP (R03530, EC 2.7.4.6). Catalysed by nucleoside-diphosphate kinase: nmdyn-D7, awd, 111509540, 111512038.
dITP => 2'-Deoxyinosine 5'-phosphate. dITP + H2O <=> 2'-Deoxyinosine 5'-phosphate + Diphosphate (R03531, EC 3.6.1.66). Catalysed by XTP/dITP diphosphohydrolase: 111505196.
2'-Deoxyinosine 5'-phosphate => Deoxyinosine. 2'-Deoxyinosine 5'-phosphate + H2O <=> Deoxyinosine + Orthophosphate (R12958, EC 3.1.3.5, 3.1.3.89). Catalysed by 5'-nucleotidase: Nt5b; 5'-deoxynucleotidase: 111508998; 5'-nucleotidase: 111517960.
Deoxyinosine <=> Hypoxanthine. Deoxyinosine + Orthophosphate <=> Hypoxanthine + 2-Deoxy-D-ribose 1-phosphate (R02748, EC 2.4.2.1). Catalysed by purine-nucleoside phosphorylase: 111513245.
IDP <=> ITP. ATP + IDP <=> ADP + ITP (R00722, EC 2.7.4.6). Catalysed by nucleoside-diphosphate kinase: nmdyn-D7, awd, 111509540, 111512038.
IDP => IMP. IDP + H2O <=> IMP + Orthophosphate (R00961, EC 3.6.1.6). Catalysed by ectonucleoside triphosphate diphosphohydrolase 5/6: NTPase; soluble calcium-activated nucleotidase 1: 111504595.
dAMP <=> dADP. ATP + dAMP <=> ADP + dADP (R01547, EC 2.7.4.3). Catalysed by adenylate kinase: 111508815, 111508819, 111511332, Ak2, 111515722; adenylate kinase: Ak6.
dAMP => Deoxyadenosine. dAMP + H2O <=> Deoxyadenosine + Orthophosphate (R02088, EC 3.1.3.5, 3.1.3.89). Catalysed by 5'-nucleotidase: Nt5b; 5'-deoxynucleotidase: 111508998; 5'-nucleotidase: 111517960.
Deoxyadenosine => dAMP. ATP + Deoxyadenosine <=> ADP + dAMP (R02089, EC 2.7.1.145). Catalysed by deoxynucleoside kinase: 111501828, 111511326.
Deoxyadenosine => Deoxyinosine. Deoxyadenosine + H2O <=> Deoxyinosine + Ammonia (R02556, EC 3.5.4.4). Catalysed by adenosine deaminase CECR1: 111506879, 111516093.
Deoxyadenosine <=> Adenine. Deoxyadenosine + Orthophosphate <=> Adenine + 2-Deoxy-D-ribose 1-phosphate (R02557, EC 2.4.2.1). Catalysed by purine-nucleoside phosphorylase: 111513245.

## Modules complete in this genome
Adenine ribonucleotide biosynthesis, IMP => ADP,ATP (M00049)
Guanine ribonucleotide biosynthesis, IMP => GDP,GTP (M00050)
Pyrimidine ribonucleotide biosynthesis, UMP => UDP/UTP,CDP/CTP (M00052)
Deoxyribonucleotide biosynthesis, ADP/GDP/CDP/UDP => dATP/dGTP/dCTP/dUTP (M00053)
Pyrimidine deoxyribonucleotide biosynthesis, UDP => dTTP (M00938)
Guanine ribonucleotide degradation, GMP => Urate (M00959)
Adenine ribonucleotide degradation, AMP => Urate (M00958)
